One subsystem of ecoli_k12 (kshitijtandon/fisabio-gapseq-workshop), a genome-scale metabolic model of an organism or community that the file does not name: 3 reactions and 9 genes.

1. beta-alanine:2-oxoglutarate aminotransferase, EC 2.6.1.19
   2-Oxoglutarate + beta-Alanine ⇌ L-Glutamate + 3-Oxopropanoate  (cytosol)
   Genes: NP_417148.1

2. 4-Aminobutanoate:2-oxoglutarate aminotransferase, EC 2.6.1.19
   2-Oxoglutarate + GABA ⇌ L-Glutamate + 4-Oxobutanoate  (cytosol)
   Genes: NP_417148.1

3. Succinate-semialdehyde:NAD+ oxidoreductase, EC 1.2.1.24
   H2O + NAD + 4-Oxobutanoate → 2 H+ + NADH + Succinate  (cytosol)
   Genes: NP_414846.1 or NP_415816.1 or NP_415903.4 or NP_415933.1 or NP_415961.1 or NP_416042.2 or NP_417147.1 or NP_418045.4

Subsystem: 4-aminobutanoate degradation I